Cardiolipin Biosynthesis CL(14:1(9Z)/14:1(9Z)/16:0/20:4(5Z,8Z,11Z,14Z)) (SMP0097016, PW098039)

Organism: Drosophila melanogaster
Category: Metabolite Pathway / Metabolic

Summary
Cardiolipin (CL) is an important component of the inner mitochondrial membrane where it constitutes about 20% of the total lipid composition. It is essential for the optimal function of numerous enzymes that are involved in mitochondrial energy metabolism (Wikipedia). Cardiolipin biosynthesis occurs mainly in the mitochondria, but there also exists an alternative synthesis route for CDP-diacylglycerol that takes place in the endoplasmic reticulum. This second route may supplement this pathway. All membrane-localized enzymes are coloured dark green in the image. First, dihydroxyacetone phosphate (or glycerone phosphate) from glycolysis is used by the cytosolic enzyme glycerol-3-phosphate dehydrogenase [NAD(+)] to synthesize sn-glycerol 3-phosphate. Second, the mitochondrial outer membrane enzyme glycerol-3-phosphate acyltransferase esterifies an acyl-group to the sn-1 position of sn-glycerol 3-phosphate to form 1-acyl-sn-glycerol 3-phosphate (lysophosphatidic acid or LPA). Third, the enzyme 1-acyl-sn-glycerol-3-phosphate acyltransferase converts LPA into phosphatidic acid (PA or 1,2-diacyl-sn-glycerol 3-phosphate) by esterifying an acyl-group to the sn-2 position of the glycerol backbone. PA is then transferred to the inner mitochondrial membrane to continue cardiolipin synthesis. Fourth, magnesium-dependent phosphatidate cytidylyltransferase catalyzes the conversion of PA into CDP-diacylglycerol. Fifth, CDP-diacylglycerol--glycerol-3-phosphate 3-phosphatidyltransferase synthesizes phosphatidylglycerophosphate (PGP). Sixth, phosphatidylglycerophosphatase and protein-tyrosine phosphatase dephosphorylates PGP to form phosphatidylglycerol (PG). Last, cardiolipin synthase catalyzes the synthesis of cardiolipin by transferring a phosphatidyl group from a second CDP-diacylglycerol to PG. It requires a divalent metal cation cofactor.

Steps
1. NADH + Dihydroxyacetone phosphate + Hydrogen Ion => NAD + Glycerol 3-phosphate; enzyme: Glycerol-3-phosphate dehydrogenase [NAD(+)], cytoplasmic (Gpdh)
2. Myristoleoyl-CoA + Glycerol 3-phosphate => Coenzyme A + LPA(14:1(9Z)/0:0); enzyme: BcDNA.GH07066 (mino)
3. Myristoleoyl-CoA + LPA(14:1(9Z)/0:0) => Coenzyme A + PA(14:1(9Z)/14:1(9Z)); enzyme: 1-acyl-sn-glycerol-3-phosphate acyltransferase (Agpat1)
4. Transport: PA(14:1(9Z)/14:1(9Z)) [Mitochondrial Outer Membrane] => PA(14:1(9Z)/14:1(9Z)) [Mitochondrial Inner Membrane]
5. Cytidine triphosphate + PA(14:1(9Z)/14:1(9Z)) => CDP-DG(14:1(9Z)/14:1(9Z)) + Pyrophosphate; enzyme: Phosphatidate cytidylyltransferase (CdsA-RA); EC 2.7.7.41
6. CDP-DG(14:1(9Z)/14:1(9Z)) + Glycerol 3-phosphate => Cytidine monophosphate + PGP(14:1(9Z)/14:1(9Z)); enzyme: CDP-diacylglycerol--glycerol-3-phosphate 3-phosphatidyltransferase (PL D); EC 2.7.8.5
7. Water + PGP(14:1(9Z)/14:1(9Z)) => PG(14:1(9Z)/14:1(9Z)) + Phosphate; enzyme: Phosphatidylglycerophosphatase and protein-tyrosine phosphatase 1 (PTPMT1)
8. CDP-DG(16:0/20:4(5Z,8Z,11Z,14Z)) + PG(14:1(9Z)/14:1(9Z)) => Cytidine monophosphate + CL(14:1(9Z)/14:1(9Z)/16:0/20:4(5Z,8Z,11Z,14Z)); enzyme: Probable cardiolipin synthase (CMP-forming) (CLS)

Linked pathways
Glycolysis via Dihydroxyacetone phosphate

Proteins
Phosphatidate cytidylyltransferase (CdsA-RA, B6IDT4); BcDNA.GH07066 (mino, Q9Y137); 1-acyl-sn-glycerol-3-phosphate acyltransferase (Agpat1, Q9VYJ4); Glycerol-3-phosphate dehydrogenase [NAD(+)], cytoplasmic (Gpdh, Q9VML0); CDP-diacylglycerol--glycerol-3-phosphate 3-phosphatidyltransferase (PL D, Q9VE36); Phosphatidylglycerophosphatase and protein-tyrosine phosphatase 1 (PTPMT1, Q9VCI6); Probable cardiolipin synthase (CMP-forming) (CLS, Q9VBN4)

Metabolites
CDP-DG(14:1(9Z)/14:1(9Z)); CDP-DG(16:0/20:4(5Z,8Z,11Z,14Z)); CL(14:1(9Z)/14:1(9Z)/16:0/20:4(5Z,8Z,11Z,14Z)); Coenzyme A; Cytidine monophosphate; Cytidine triphosphate; Dihydroxyacetone phosphate; Glycerol 3-phosphate; Hydrogen Ion; LPA(14:1(9Z)/0:0); Myristoleoyl-CoA; NAD; NADH; PA(14:1(9Z)/14:1(9Z)); PG(14:1(9Z)/14:1(9Z)); PGP(14:1(9Z)/14:1(9Z)); Phosphate; Pyrophosphate; Water

References
PMID 21676256, PMID 22409430, PMID 21985965, PMID 10731132, PMID 12537568, PMID 12537572